One subsystem of Lactobacillus johnsonii strain UMNLJ113 (Tjmoutinho/Lactobacillus), a genome-scale metabolic model of Lactobacillus johnsonii: 9 reactions and 4 genes.
The model file names no subsystems; reactions are grouped by the subsystem or pathway that their identifiers have in BiGG, VMH, KEGG or MetaCyc, so a group may be only a fragment of its pathway.

- ATP + PAN ⇌ ADP + H+ + 4-phosphopantothenate in the cytosol. ATP:pantothenate 4'-phosphotransferase (EC 2.7.1.33), encoded by 33959_._348_._peg_._621 or 33959_._348_._peg_._621.
- CTP + L-Cysteine + 4-phosphopantothenate → PPi + CMP + 2 H+ + (R)-4'-Phosphopantothenoyl-L-cysteine in the cytosol. (R)-4'-Phosphopantothenate:L-cysteine ligase (EC 6.3.2.5), encoded by 33959_._348_._peg_._918.
- ATP + N-Pantothenoylcysteine ⇌ ADP + H+ + (R)-4'-Phosphopantothenoyl-L-cysteine in the cytosol. ATP:pantothenate 4'-phosphotransferase (EC 2.7.1.33), encoded by 33959_._348_._peg_._621.
- H+ + (R)-4'-Phosphopantothenoyl-L-cysteine → CO2 + Phosphopantetheine in the cytosol. N-[(R)-4'-Phosphopantothenoyl]-L-cysteine carboxy-lyase (EC 4.1.1.36), encoded by 33959_._348_._peg_._918 and 33959_._348_._peg_._918.
- ATP + Phosphopantetheine ⇌ PPi + Dephospho-CoA in the cytosol. ATP:pantetheine-4'-phosphate adenylyltransferase (EC 2.7.7.3), encoded by 33959_._348_._peg_._1022.
- ATP + Dephospho-CoA → ADP + CoA + H+ in the cytosol. ATP:dephospho-CoA 3'-phosphotransferase (EC 2.7.1.24), encoded by 33959_._348_._peg_._1096.
- ATP + Pantetheine ⇌ ADP + H+ + Phosphopantetheine in the cytosol. ATP:pantothenate 4'-phosphotransferase (EC 2.7.1.33, 2.7.1.34), encoded by 33959_._348_._peg_._621.
- ATP + L-Cysteine + 4-phosphopantothenate → PPi + AMP + 2 H+ + (R)-4'-Phosphopantothenoyl-L-cysteine in the cytosol. (R)-4'-Phosphopantothenate:L-cysteine ligase (EC 6.3.2.5, 6.3.2.51), encoded by 33959_._348_._peg_._918.
- CoA + apo-ACP → Adenosine 3-5-bisphosphate + ACP in the cytosol. CoA:apo-[acyl-carrier-protein] pantetheinephosphotransferase (EC 2.7.8.-, 2.7.8.7), no gene assigned.

Genes: 33959_._348_._peg_._918, 33959_._348_._peg_._1096, 33959_._348_._peg_._1022, 33959_._348_._peg_._621

Subsystem: Pantothenate and CoA biosynthesis